pyruvate fermentation to ethanol I in an organism or community that the file does not name
Subsystem of GCA_000012845.1 (dienerlab/2026_strain_course), a genome-scale metabolic model of an organism or community that the file does not name. It holds 5 reactions and 4 genes.

- Pyruvate + CoA => Acetyl-CoA + Formate in the cytosol. Acetyl-CoA:formate C-acetyltransferase (EC 2.3.1.54), encoded by CP000140_1_3424 or CP000140_1_783.
- NAD + CoA + Acetaldehyde <=> H+ + NADH + Acetyl-CoA in the cytosol. acetaldehyde:NAD+ oxidoreductase (CoA-acetylating) (EC 1.2.1.10), no gene assigned.
- NAD + Glycerol <=> H+ + NADH + D-Glyceraldehyde in the cytosol. Glycerol:NAD+ oxidoreductase (EC 1.1.1.21), encoded by CP000140_1_1203 or CP000140_1_1806.
- NAD + CoA + Butanal <=> H+ + NADH + Butyryl-CoA in the cytosol. butanal:NAD+ oxidoreductase (CoA-acylating) (EC 1.2.1.10), no gene assigned.
- CoA + 2-Oxobutyrate => Formate + Propionyl-CoA in the cytosol. propanoyl-CoA:formate C-propanoyltransferase (EC 2.3.1.-, 2.3.1.54), encoded by CP000140_1_3424.

Genes: CP000140_1_3424, CP000140_1_783, CP000140_1_1203, CP000140_1_1806